iRC1080 (opencobra/m_model_collection): Transport, thylakoid lumen
Organism: an organism or community that the file does not name
18 reactions and 4 genes.
The model file names no subsystems; reactions are grouped by the subsystem or pathway that their identifiers have in BiGG, VMH, KEGG or MetaCyc, so a group may be only a fragment of its pathway.

reaction | equation | compartment | EC | gene rule | PMID
alpha-carotene transport | alpha-Carotene [chloroplast] ⇌ alpha-Carotene [thylakoid Lumen] | several | - | - | -
beta carotene transport (Thylakoid Lumen) | beta-Carotene [thylakoid Lumen] ⇌ beta-Carotene [chloroplast] | several | - | - | -
chlorophyll a transport, lumen | Chlorophyll a [chloroplast] ⇌ Chlorophyll a [thylakoid Lumen] | several | - | - | -
chlorophyllide b transport, lumen | Chlorophyllide b [chloroplast] ⇌ Chlorophyllide b [thylakoid Lumen] | several | - | - | -
gamma-carotene transport | gamma-Carotene [chloroplast] ⇌ gamma-Carotene [thylakoid Lumen] | several | - | - | -
Geranylgeranyl diphosphate transport via diffusion, thylakoid lumen | Geranylgeranyl diphosphate [chloroplast] ⇌ Geranylgeranyl diphosphate [thylakoid Lumen] | several | - | - | -
oxidized glutathione transport via diffusion, lumen | Oxidized glutathione [chloroplast] ⇌ Oxidized glutathione [thylakoid Lumen] | several | - | - | -
reduced glutathione transport via diffusion, lumen | Reduced glutathione [chloroplast] ⇌ Reduced glutathione [thylakoid Lumen] | several | - | - | -
H2O transport by passive diffusion, Thylakoid Lumen | H2O [thylakoid Lumen] ⇌ H2O [chloroplast] | several | - | CRv4_Au5.s12.g4049.t1 or CRv4_Au5.s17.g7269.t1 | -
proton transport via diffusion, thylakoid lumen | H+ [chloroplast] ⇌ H+ [thylakoid Lumen] | several | - | - | -
Divalent cation (Mg2+) transport system, thylakoid | Magnesium [chloroplast] ⇌ Magnesium [thylakoid Lumen] | several | - | CRv4_Au5.s13.g4356.t1 | -
NADPH transport  by free diffusion, Thylakoid Lumen | NADPH [chloroplast] ⇌ NADPH [thylakoid Lumen] | several | - | - | -
NADP transport  by free diffusion, Thylakoid Lumen | NADP+ [chloroplast] ⇌ NADP+ [thylakoid Lumen] | several | - | - | -
O2 transport (diffusion), Thylakoid Lumen | O2 [chloroplast] ⇌ O2 [thylakoid Lumen] | several | - | - | -
Isopentenyl diphosphate transport via diffusion, thylakoid lumen | Phytyl diphosphate [chloroplast] ⇌ Phytyl diphosphate [thylakoid Lumen] | several | - | - | -
Diphosphate transport via diffusion, thylakoid lumen | Diphosphate [chloroplast] ⇌ Diphosphate [thylakoid Lumen] | several | - | - | -
chlorophyllide a transport via ABC system, thylakoid lumen | H2O [chloroplast] + ATP [chloroplast] + Chlorophyllide a [thylakoid Lumen] → H+ [chloroplast] + Chlorophyllide a [chloroplast] + Phosphate [chloroplast] + ADP [chloroplast] | several | - | CRv4_Au5.s4.g11849.t1 | -
chlorophyllide a transport via ABC system, thylakoid lumen | Chlorophyllide a [chloroplast] + H2O [chloroplast] + ATP [chloroplast] → H+ [chloroplast] + Phosphate [chloroplast] + ADP [chloroplast] + Chlorophyllide a [thylakoid Lumen] | several | - | CRv4_Au5.s4.g11849.t1 | -

Genes: CRv4_Au5.s4.g11849.t1, CRv4_Au5.s12.g4049.t1, CRv4_Au5.s17.g7269.t1, CRv4_Au5.s13.g4356.t1